Cardiolipin Biosynthesis CL(12:0/15:0/23:0/24:0) (SMP0190440)

Organism: Homo sapiens
Category: Metabolite Pathway / Metabolic

Summary
Cardiolipin (CL) is an important component of the inner mitochondrial membrane where it constitutes about 20% of the total lipid composition. It is essential for the optimal function of numerous enzymes that are involved in mitochondrial energy metabolism (Wikipedia). Cardiolipin biosynthesis occurs mainly in the mitochondria, but there also exists an alternative synthesis route for CDP-diacylglycerol that takes place in the endoplasmic reticulum. This second route may supplement this pathway. All membrane-localized enzymes are coloured dark green in the image. First, dihydroxyacetone phosphate (or glycerone phosphate) from glycolysis is used by the cytosolic enzyme glycerol-3-phosphate dehydrogenase [NAD(+)] to synthesize sn-glycerol 3-phosphate. Second, the mitochondrial outer membrane enzyme glycerol-3-phosphate acyltransferase esterifies an acyl-group to the sn-1 position of sn-glycerol 3-phosphate to form 1-acyl-sn-glycerol 3-phosphate (lysophosphatidic acid or LPA). Third, the enzyme 1-acyl-sn-glycerol-3-phosphate acyltransferase converts LPA into phosphatidic acid (PA or 1,2-diacyl-sn-glycerol 3-phosphate) by esterifying an acyl-group to the sn-2 position of the glycerol backbone. PA is then transferred to the inner mitochondrial membrane to continue cardiolipin synthesis. Fourth, magnesium-dependent phosphatidate cytidylyltransferase catalyzes the conversion of PA into CDP-diacylglycerol. Fifth, CDP-diacylglycerol--glycerol-3-phosphate 3-phosphatidyltransferase synthesizes phosphatidylglycerophosphate (PGP). Sixth, phosphatidylglycerophosphatase and protein-tyrosine phosphatase dephosphorylates PGP to form phosphatidylglycerol (PG). Last, cardiolipin synthase catalyzes the synthesis of cardiolipin by transferring a phosphatidyl group from a second CDP-diacylglycerol to PG. It requires a divalent metal cation cofactor.

Proteins
Glycerol-3-phosphate dehydrogenase [NAD(+)], cytoplasmic (GPD1, P21695); 1-Acyl-sn-glycerol-3-phosphate acyltransferase epsilon (AGPAT5, Q9NUQ2); Phosphatidate cytidylyltransferase 2 (CDS2, O95674); CDP-diacylglycerol--glycerol-3-phosphate 3-phosphatidyltransferase, mitochondrial (PGS1, Q32NB8); Phosphatidylglycerophosphatase and protein-tyrosine phosphatase 1 (PTPMT1, Q8WUK0); Glycerol-3-phosphate acyltransferase

Genes in the diagram
GPAM

Metabolites
CDP-DG(12:0/15:0); Coenzyme A; Cytidine monophosphate; Cytidine triphosphate; Dihydroxyacetone phosphate; Glycerol 3-phosphate; Hydrogen Ion; Lauroyl-CoA; LysoPA(12:0/0:0); NAD; NADH; PA(12:0/15:0); Pentadecanoyl-CoA; PG(16:0/16:0); PGP(12:0/15:0); Phosphate; Pyrophosphate; Water

Reactions among these elements
1. Dihydroxyacetone phosphate + NADH => Glycerol 3-phosphate + NAD; catalyst: Glycerol-3-phosphate dehydrogenase [NAD(+)], cytoplasmic (GPD1)
2. Lauroyl-CoA + Glycerol 3-phosphate => Coenzyme A + LysoPA(12:0/0:0); catalyst: Glycerol-3-phosphate acyltransferase (GPAM), glycerol-3-phosphate acyltransferase

References
PMID 16678169, PMID 21173190, PMID 22409430, PMID 16460752, PMID 24549054, PMID 7772607, PMID 14702039, PMID 17974005